Lactobacillus plantarum strain NAB2 (Tjmoutinho/Lactobacillus): Riboflavin metabolism
Organism: Lactiplantibacillus plantarum
8 reactions and 6 genes.
The model file names no subsystems; reactions are grouped by the subsystem or pathway that their identifiers have in BiGG, VMH, KEGG or MetaCyc, so a group may be only a fragment of its pathway.

reaction | equation | compartment | EC | gene rule | PMID
D-ribulose 5-phosphate formate-lyase (L-3,4-dihydroxybutan-2-one 4-phosphate-forming) | D-Ribulose5-phosphate → Formate + H+ + 3-4-dihydroxy-2-butanone4-phosphate | cytosol | 4.1.99.12 | 1590_._200_._peg_._3229 and 1590_._200_._peg_._3229 | -
5-amino-6-(D-ribitylamino)uracil butanedionetransferase | 4--1-D-Ribitylamino-5-aminouracil + 3-4-dihydroxy-2-butanone4-phosphate ⇌ 2 H2O + Phosphate + H+ + 6-7-Dimethyl-8--1-D-ribityllumazine | cytosol | 2.5.1.78 | 1590_._200_._peg_._3230 | -
6,7-Dimethyl-8-(1-D-ribityl)lumazine:6,7-dimethyl-8-(1-D-ribityl)lumazine 2,3-butanediyltransferase | H+ + 2 6-7-Dimethyl-8--1-D-ribityllumazine → Riboflavin + 4--1-D-Ribitylamino-5-aminouracil | cytosol | 2.5.1.9 | 1590_._200_._peg_._3228 | -
ATP:riboflavin 5'-phosphotransferase | ATP + Riboflavin ⇌ ADP + FMN + H+ | cytosol | 2.7.1.26 | (1590_._200_._peg_._1317 or 1590_._200_._peg_._1914) and (1590_._200_._peg_._1317 or 1590_._200_._peg_._1914) | -
ATP:FMN adenylyltransferase | ATP + FMN → PPi + FAD | cytosol | 2.7.7.2 | (1590_._200_._peg_._1317 or 1590_._200_._peg_._1914) and (1590_._200_._peg_._1317 or 1590_._200_._peg_._1914) | -
GTP 7,8-8,9-dihydrolase (diphosphate-forming) | 3 H2O + GTP → PPi + Formate + 3 H+ + 2,5-Diamino-6-(5'-phosphoribosylamino)-4-pyrimidineone | cytosol | 3.5.4.25 | 1590_._200_._peg_._3229 | -
2,5-Diamino-6-hydroxy-4-(5-phosphoribosylamino)-pyrimidine 2-aminohydrolase | H2O + H+ + 2,5-Diamino-6-(5'-phosphoribosylamino)-4-pyrimidineone → NH3 + 5-Amino-6--5-phosphoribosylaminouracil | cytosol | 3.5.4.26 | 1590_._200_._peg_._3227 and 1590_._200_._peg_._3227 | -
5-amino-6-(5-phosphoribitylamino)uracil:NADP+ 1'-oxidoreductase | NADP + 5-Amino-6--5-phosphoribitylaminouracil ⇌ NADPH + H+ + 5-Amino-6--5-phosphoribosylaminouracil | cytosol | 1.1.1.193 | 1590_._200_._peg_._3227 or 1590_._200_._peg_._3227 | -